Purine synthesis in Bacteroides dorei DSM 17855
Subsystem of AGORA 1.03 Bacteroides dorei DSM 17855, a genome-scale metabolic model of Bacteroides dorei DSM 17855. It holds 12 reactions and 12 genes.

1. adenylsuccinate lyase, EC 4.3.2.2
   N6-(1,2-Dicarboxyethyl)-AMP <-> AMP + Fumarate  (cytosol)
   Genes: 483217.6.peg.218

2. adenylosuccinate lyase, EC 4.3.2.2
   (S)-2-[5-Amino-1-(5-phospho-D-ribosyl)imidazole-4-carboxamido]succinate <-> 5-Amino-1-(5-Phospho-D-ribosyl)imidazole-4-carboxamide + Fumarate  (cytosol)
   Genes: 483217.6.peg.218

3. Phosphoribosylaminoimidazolecarboxamide Formyltransferase, EC 2.1.2.3
   10-Formyltetrahydrofolate + 5-Amino-1-(5-Phospho-D-ribosyl)imidazole-4-carboxamide <-> 5-Formamido-1-(5-phospho-D-ribosyl)imidazole-4-carboxamide + 5,6,7,8-Tetrahydrofolate  (cytosol)
   Genes: 483217.6.peg.2836 or 483217.6.peg.286

4. IMP Cyclohydrolase, EC 2.1.2.3, 3.5.4.10
   H2O + IMP <-> 5-Formamido-1-(5-phospho-D-ribosyl)imidazole-4-carboxamide  (cytosol)
   Genes: 483217.6.peg.2836

5. Glutamine Phosphoribosyldiphosphate Amidotransferase, EC 2.4.2.14
   L-glutamine + H2O + 5-Phospho-alpha-D-ribose 1-diphosphate -> L-glutamate(1-) + Diphosphate + 5-Phospho-beta-D-ribosylamine  (cytosol)
   Genes: 483217.6.peg.1174 or 483217.6.peg.765

6. phosphoribosylglycinamide synthetase
   ATP + Glycine + 5-Phospho-beta-D-ribosylamine -> ADP + N1-(5-Phospho-D-ribosyl)glycinamide + H+ + phosphate  (cytosol)
   Genes: 483217.6.peg.2030

7. phosphoribosylglycinamide formyltransferase, irreversible
   10-Formyltetrahydrofolate + N1-(5-Phospho-D-ribosyl)glycinamide -> N2-Formyl-N1-(5-phospho-D-ribosyl)glycinamide + H+ + 5,6,7,8-Tetrahydrofolate  (cytosol)
   Genes: 483217.6.peg.1921 or 483217.6.peg.4101

8. Phosphoribosylformylglycinamidine Synthase, EC 6.3.5.3
   ATP + N2-Formyl-N1-(5-phospho-D-ribosyl)glycinamide + L-glutamine + H2O -> ADP + 2-(Formamido)-N1-(5-phospho-D-ribosyl)acetamidine + L-glutamate(1-) + H+ + phosphate  (cytosol)
   Genes: 483217.6.peg.483

9. phosphoribosylaminoimidazole synthase, EC 6.3.3.1
   ATP + 2-(Formamido)-N1-(5-phospho-D-ribosyl)acetamidine -> ADP + 5-amino-1-(5-phospho-D-ribosyl)imidazole + 2 H+ + phosphate  (cytosol)
   Genes: 483217.6.peg.469

10. Phosphoribosylaminoimidazole carboxylase
   5-amino-1-(5-phospho-D-ribosyl)imidazole + ATP + Bicarbonate -> 5-amino-1-(5-phospho-D-ribosyl)imidazole-4-carboxylate + ADP + H+ + phosphate  (cytosol)
   Genes: 483217.6.peg.1695

11. phosphoribosylaminoimidazolesuccinocarboxamide synthase, EC 6.3.2.6
   5-amino-1-(5-phospho-D-ribosyl)imidazole-4-carboxylate + L-aspartate(1-) + ATP -> (S)-2-[5-Amino-1-(5-phospho-D-ribosyl)imidazole-4-carboxamido]succinate + ADP + H+ + phosphate  (cytosol)
   Genes: 483217.6.peg.3768

12. GAR transformylase-T, EC 2.1.2, 2.1.2.-
   ATP + Formate + N1-(5-Phospho-D-ribosyl)glycinamide -> ADP + N2-Formyl-N1-(5-phospho-D-ribosyl)glycinamide + H+ + phosphate  (cytosol)
   Genes: 483217.6.peg.4101